One subsystem of 1689.18 (emmamglass/PATHGENN), a genome-scale metabolic model of Bifidobacterium dentium: 9 reactions and 9 genes.
The model file names no subsystems; reactions are grouped by the subsystem or pathway that their identifiers have in BiGG, VMH, KEGG or MetaCyc, so a group may be only a fragment of its pathway.
The model names genes by KEGG entries, such as bdn:BBDE_1279. These are probably homologs, not this organism's own genes.

1. Thiamin Hydrolase, EC 3.5.99.2
   Toxopyrimidine + 4-Methyl-5--2-hydroxyethyl-thiazole -> H2O + Thiamin  (cytosol)
   Genes: bdn:BBDE_1279 or bde:BDP_2140

2. Thiamine Pyrophosphokinase, EC 2.7.6.2
   ATP + Thiamin <-> AMP + TPP + H+  (cytosol)
   Genes: bde:BDP_1513

3. Thiamin Diphosphate Phosphohydrolase, EC 3.6.1.15
   H2O + TPP <-> Phosphate + H+ + Thiamine phosphate  (cytosol)
   Genes: psuu:Psuf_007680

4. Rxnqt-4191.D, EC 3.1.3.-, 3.1.3.100, 3.1.3.2
   Thiamine phosphate + H2O -> Thiamin + Phosphate + H+  (cytosol)
   Genes: bde:BDP_2181 or psuu:Psuf_007680

5. Tmp-Ppase, EC 2.5.1.3
   4-Methyl-5--2-phosphoethyl-thiazole + 4-Amino-2-methyl-5-diphosphomethylpyrimidine + H+ <-> PPi + Thiamine phosphate  (cytosol)
   Genes: tco:Theco_1139

6. Hydroxymethylpyrimidine Kinase (Phosphorylating), EC 2.7.1.49
   ATP + Toxopyrimidine <-> ADP + H+ + 4-Amino-5-phosphomethyl-2-methylpyrimidine  (cytosol)
   Genes: bde:BDP_1599

7. Hydroxymethylpyrimidine Phosphokinase, EC 2.7.4.7
   4-Amino-5-phosphomethyl-2-methylpyrimidine + ATP <-> ADP + 4-Amino-2-methyl-5-diphosphomethylpyrimidine  (cytosol)
   Genes: bde:BDP_1599

8. 1-Deoxy-D-Xylulose-5-Phosphate Synthase, EC 2.2.1.7
   Pyruvate + H+ + Glyceraldehyde3-phosphate -> 1-deoxy-D-xylulose5-phosphate + CO2  (cytosol)
   Genes: bde:BDP_0712

9. Hydroxyethylthiazole Kinase, EC 2.7.1.50
   ATP + 4-Methyl-5--2-hydroxyethyl-thiazole <-> ADP + H+ + 4-Methyl-5--2-phosphoethyl-thiazole  (cytosol)
   Genes: bde:BDP_1597

Subsystem: Thiamine metabolism